phospholipid biosynthesis (CL(18:1(9Z)/15:0cyclo/19:0cycv8c/15:0cyclo)) (PW001577)

Organism: Escherichia coli K-12 MG1655
Source: ECMDB

Proteins:
1-acyl-sn-glycerol-3-phosphate acyltransferase (plsC, b3018, P26647); Acyl carrier protein (acpP, b1094, P0A6A8); CDP-diacylglycerol--glycerol-3-phosphate 3-phosphatidyltransferase (pgsA, b1912, P0ABF8); CDP-diacylglycerol--serine O-phosphatidyltransferase (pssA, b2585, P23830); Cardiolipin synthase C (clsC, b1046, P75919); Glycerol-3-phosphate acyltransferase (plsB, b4041, P0A7A7); Glycerol-3-phosphate dehydrogenase [NAD(P)+] (gpsA, b3608, P0A6S7); Phosphatidate cytidylyltransferase (cdsA, b0175, P0ABG1)

Metabolites:
CDP-DG(19:1(9Z)/18:1(9Z)); CL(18:1(9Z)/15:0cyclo/19:0cycv8c/15:0cyclo); Coenzyme A; Cytidine monophosphate; Cytidine triphosphate; DG(19:1(9Z)/18:1(9Z)/0:0); Dihydroxyacetone phosphate; Ethanolamine; Glycerol 3-phosphate; Hydrogen ion; L-Serine; LPA(18:1(9Z)/0:0); NADP; NADPH; Octadecenoyl-CoA (N-C18:1CoA); PE(15:0/15:0); PG(18:1(9Z)/19:iso); PGP(18:1(9Z)/18:1(9Z)); PS(19:iso/18:1(9Z)); Pyrophosphate; Stearoyl-CoA

Reactions of these enzymes among the pathway's metabolites:
1. Dihydroxyacetone phosphate + Hydrogen Ion + NADPH => NADP + Glycerol 3-phosphate; enzyme: Glycerol-3-phosphate dehydrogenase [NAD(P)+] (gpsA)
2. DG(19:1(9Z)/18:1(9Z)/0:0) + Hydrogen Ion + Cytidine triphosphate => Pyrophosphate + CDP-DG(19:1(9Z)/18:1(9Z)); enzyme: Phosphatidate cytidylyltransferase (cdsA)
3. CDP-DG(19:1(9Z)/18:1(9Z)) + Glycerol 3-phosphate => Hydrogen Ion + Cytidine monophosphate + PGP(18:1(9Z)/18:1(9Z)); enzyme: CDP-diacylglycerol--glycerol-3-phosphate 3-phosphatidyltransferase (pgsA)